Starch and sucrose metabolism in Streptococcus mutans R221
Subsystem of AGORA2 Streptococcus mutans R221, a genome-scale metabolic model of Streptococcus mutans R221, version 2.01. It holds 20 reactions and 14 genes.

1. Amylomaltase (maltotriose) (AMALT1), EC 2.4.1.25
   Maltose + maltotriose → D-glucose + Maltotetraose  (cytosol)
   Genes: SMU107_RS08065

2. beta-glucosidase (methyl-alpha-D-glucoside) (MADGBG), EC 3.2.1.21
   H2O + alpha-Methyl-D-glucoside ⇌ D-glucose + methanol  (cytosol)
   Genes: SMU107_RS05490

3. beta-glucosidase (MBDGBG), EC 3.2.1.21
   H2O + beta-Methylglucoside ⇌ D-glucose + methanol  (cytosol)
   Genes: SMU107_RS05490

4. Sucrose:sucrose 1F-beta-D-fructosyltransferase (S1FBFRCTSLT)
   2 Sucrose ⇌ 1F-beta-D-Fructosylsucrose + D-glucose  (cytosol)
   Genes: WP_002269147.1 or SMU107_RS00360

5. Amylomaltase (maltotetraose) (AMALT2), EC 2.4.1.25
   Maltose + Maltotetraose → D-glucose + maltopentaose  (cytosol)
   Genes: SMU107_RS08065

6. Amylomaltase (maltopentaose) (AMALT3), EC 2.4.1.25
   Maltose + maltopentaose → D-glucose + Maltohexaose  (cytosol)
   Genes: SMU107_RS08065

7. Amylomaltase (maltohexaose) (AMALT4), EC 2.4.1.25
   Maltose + Maltohexaose → D-glucose + maltoheptaose  (cytosol)
   Genes: SMU107_RS08065

8. Maltodextrin phosphorylase (maltoheptaose) (MLTP3), EC 2.4.1.1
   maltoheptaose + phosphate ⇌ D-Glucose 1-phosphate + Maltohexaose  (cytosol)
   Genes: SMU107_RS08070

9. 3 phospho D glyceroyl phosphate alpha D glucose 1 phosphate 6 phosphotransferase (G16BPS)
   3-Phospho-D-glyceroyl phosphate + D-Glucose 1-phosphate ⇌ 3-Phospho-D-glycerate + Alpha-D-Glucose 1,6-bisphosphate  (cytosol)
   Genes: SMU107_RS05965

10. Maltodextrin phosphorylase (maltopentaose) (MLTP1), EC 2.4.1.1
   maltopentaose + phosphate ⇌ D-Glucose 1-phosphate + Maltotetraose  (cytosol)
   Genes: SMU107_RS08070

11. Maltodextrin phosphorylase (maltohexaose) (MLTP2), EC 2.4.1.1
   Maltohexaose + phosphate ⇌ D-Glucose 1-phosphate + maltopentaose  (cytosol)
   Genes: SMU107_RS08070

12. Alpha-Amylase, Extracellular (Strch1 -> Strch2) (AMY1e)
   8 H2O + starch, structure 1 (1,6-{7[1,4-Glc], 4[1,4-Glc]}) → 8 D-glucose + starch, structure 2 (1,6-{2[1,4-Glc], [1,4-Glc]})  (extracellular space)

13. Oligo-1, 6-Glucosidase (Strch2 ->Strch3), Extracellular (O16G2e)
   H2O + starch, structure 2 (1,6-{2[1,4-Glc], [1,4-Glc]}) → D-glucose + Maltose  (extracellular space)

14. 1,4-beta-D-Glucan glucohydrolase (BGLA), EC 3.2.1.21
   cellobiose + H2O → 2 D-glucose  (cytosol)
   Genes: SMU107_RS05490

15. beta-fructofuranosidase (FFSD), EC 3.2.1.26
   H2O + Sucrose 6-phosphate → D-Fructose + D-Glucose 6-phosphate  (cytosol)
   Genes: SMU107_RS07460

16. glycogen synthase (ADPGlc) (GLCS1), EC 2.4.1.21
   ADP alpha-D-glucoside(2-) → ADP + Glycogen + H+  (cytosol)
   Genes: SMU107_RS08195

17. glycogen phosphorylase (GLCP)
   Glycogen + phosphate → D-Glucose 1-phosphate  (cytosol)
   Genes: SMU107_RS08070 or (WP_002268544.1 or SMU107_RS08200 or WP_002268558.1)

18. Alpha-Glucosidase (MALT), EC 3.2.1.20
   H2O + Maltose → 2 D-glucose  (cytosol)
   Genes: WP_002263582.1 or SMU107_RS07310

19. maltose-6-phosphate hydrolase (MALT6PH), EC 3.2.1.122
   H2O + Maltose 6-phosphate → D-Glucose 6-phosphate + D-glucose  (cytosol)

20. trehalose-6-phosphate hydrolase (TRE6PH), EC 3.2.1.93
   H2O + alpha,alpha-Trehalose 6-phosphate → D-Glucose 6-phosphate + D-glucose  (cytosol)
   Genes: SMU107_RS09215

Genes: SMU107_RS08065, SMU107_RS05490, SMU107_RS07460, SMU107_RS05965, SMU107_RS08070, WP_002268544.1, SMU107_RS08200, WP_002268558.1, SMU107_RS08195, WP_002263582.1, SMU107_RS07310, WP_002269147.1, SMU107_RS00360, SMU107_RS09215